861.5 (emmamglass/Bacterial_Pathogens_GENRE_Database): Exchange and demand reactions
Organism: Fusobacterium ulcerans
41 reactions.

Boundary reactions, extracellular, both ways: Sulfite; Fe2+; K+; L-Arginine; Dethiobiotin; Ca2+; Mn2+; ProtoporphyrinogenIX; Agmatine; Carbamidine; Co3+; Mg; Cl-; Na+; TPP; mql7; H+; H2O; L-Alanine; L-Asparagine; L-Aspartate; L-Cysteine; L-Glutamine; L-Glutamate; Glycine; L-Histidine; L-Isoleucine; L-Leucine; L-Lysine; L-Methionine; L-Phenylalanine; L-Proline; L-Serine; L-Threonine; L-Tryptophan; L-Tyrosine; L-Valine; D-Glucose; Co2+; Tetrathionate.

Boundary reactions, cytosol, leaves the system: Biomass.